# De Novo Triacylglycerol Biosynthesis TG(19:0/a-21:0/14:0) (SMP0105266, PW106307)

Organism: Rattus norvegicus
Category: Metabolic

## Summary
A triglyceride (TG, triacylglycerol, TAG, or triacylglyceride) is an ester derived from glycerol and three fatty acids. Triglycerides are the main constituents of body fat in humans and other animals, as well as vegetable fat. They are also present in the blood to enable the bidirectional transference of adipose fat and blood glucose from the liver, and are a major component of human skin oils (Wikipedia). De novo biosynthesis of triglycerides is also known as the phosphatidic acid pathway, and it is mainly associated with the liver and adipose tissue. All membrane-localized enzymes are coloured dark green in the image. First, dihydroxyacetone phosphate (or glycerone phosphate) from glycolysis is used by the cytosolic enzyme glycerol-3-phosphate dehydrogenase [NAD(+)] to synthesize sn-glycerol 3-phosphate. Second, the mitochondrial outer membrane enzyme glycerol-3-phosphate acyltransferase esterifies an acyl-group to the sn-1 position of sn-glycerol 3-phosphate to form 1-acyl-sn-glycerol 3-phosphate (lysophosphatidic acid or LPA). The next three steps are localized to the endoplasmic reticulum membrane. The enzyme 1-acyl-sn-glycerol-3-phosphate acyltransferase converts LPA into phosphatidic acid (1,2-diacyl-sn-glycerol 3-phosphate) by esterifying an acyl-group to the sn-2 position of the glycerol backbone. Next, magnesium-dependent phosphatidate phosphatase catalyzes the conversion of phosphatidic acid into diacylglycerol. Last, the enzyme diacylglycerol O-acyltransferase synthesizes triacylglycerol from diacylglycerol and a fatty acyl-CoA.

## Steps
1. NADH + Dihydroxyacetone phosphate + Hydrogen Ion => NAD + Glycerol 3-phosphate; catalyst: Glycerol-3-phosphate dehydrogenase [NAD(+)], cytoplasmic (Gpd1l)
2. Nonadecanoyl-CoA + Glycerol 3-phosphate => Coenzyme A + LPA(19:0/0:0); catalyst: Glycerol-3-phosphate acyltransferase 2, mitochondrial (Gpat2)
3. Transport: LPA(19:0/0:0) [Mitochondrial Outer Membrane] => LPA(19:0/0:0) [Endoplasmic Reticulum Membrane]
4. Anteisoheneicosanoyl-CoA + LPA(19:0/0:0) => Coenzyme A + PA(19:0/a-21:0); catalyst: 1-acylglycerol-3-phosphate O-acyltransferase 1
5. Water + PA(19:0/a-21:0) => DG(19:0/a-21:0/0:0) + Phosphate; catalyst: Lipin 2
6. DG(19:0/a-21:0/0:0) + Tetradecanoyl-CoA => Coenzyme A + TG(19:0/a-21:0/14:0); catalyst: Diacylglycerol O-acyltransferase (Dgat1)

## Linked pathways
Glycolysis via Dihydroxyacetone phosphate

## Proteins
Glycerol-3-phosphate dehydrogenase [NAD(+)] (Gpd1l, D3ZAP9); Glycerol-3-phosphate acyltransferase 2, mitochondrial (Gpat2, D3ZI76); 1-acylglycerol-3-phosphate O-acyltransferase 1; Lipin 2; Diacylglycerol O-acyltransferase 1 (Dgat1, Q9ERM3)

## Metabolites
Anteisoheneicosanoyl-CoA; Coenzyme A; DG(19:0/a-21:0/0:0); Dihydroxyacetone phosphate; Glycerol 3-phosphate; Hydrogen Ion; LPA(19:0/0:0); NAD; NADH; Nonadecanoyl-CoA; PA(19:0/a-21:0); Phosphate; TG(19:0/a-21:0/14:0); Tetradecanoyl-CoA; Water